Path2Models BMID000000141573: genome-scale metabolic model of Burkholderia mallei (strain ATCC 23344)
Generated automatically from KEGG and MetaCyc with the SuBliMinaL Toolbox for the Path2Models project (PMID 24180668). The file also holds 1348 placeholder transport steps without genes, one for each metabolite, which are not listed.

The model has 1324 reactions, 2638 metabolites and 903 genes. Metabolites by compartment: intracellular 1303, extracellular 1302, biomass 33.
The model assigns no subsystems; reactions are grouped by the KEGG pathway of their KEGG reaction, so a group may be only a fragment of its pathway. Arrows are two-way because the pipeline did not curate directions.

Subsystems (reactions, genes):
- Purine metabolism: 86, 71
- Arginine and proline metabolism: 57, 52
- Pyrimidine metabolism: 53, 44
- Porphyrin and chlorophyll metabolism: 47, 41
- Fatty acid biosynthesis: 44, 24
- Pyruvate metabolism: 40, 60
- Glycolysis / Gluconeogenesis: 39, 46
- Glycine, serine and threonine metabolism: 37, 40
- Fatty acid degradation: 36, 28
- Amino sugar and nucleotide sugar metabolism: 31, 31
- Valine, leucine and isoleucine degradation: 31, 39
- Glyoxylate and dicarboxylate metabolism: 31, 47
- Cysteine and methionine metabolism: 31, 23
- Phenylalanine, tyrosine and tryptophan biosynthesis: 30, 26
- Carbon fixation pathways in prokaryotes: 28, 64
- Methane metabolism: 27, 44
- Nitrogen metabolism: 27, 32
- Folate biosynthesis: 26, 19
- Citrate cycle (TCA cycle): 25, 35
- Fatty acid elongation: 25, 17
- Alanine, aspartate and glutamate metabolism: 25, 26
- Phenylalanine metabolism: 25, 35
- Reactions with no subsystem: 24, 54
- Propanoate metabolism: 24, 34
- Butanoate metabolism: 24, 46
- One carbon pool by folate: 24, 15
- Valine, leucine and isoleucine biosynthesis: 24, 15
- Aminoacyl-tRNA biosynthesis: 24, 31
- Pentose phosphate pathway: 23, 24
- Ubiquinone and other terpenoid-quinone biosynthesis: 23, 16
- Glycerophospholipid metabolism: 22, 26
- Fructose and mannose metabolism: 21, 22
- Biosynthesis of unsaturated fatty acids: 20, 16
- Tryptophan metabolism: 20, 26
- Aminobenzoate degradation: 20, 27
- Tyrosine metabolism: 20, 27
- Pantothenate and CoA biosynthesis: 20, 21
- Starch and sucrose metabolism: 19, 22
- Benzoate degradation: 19, 35
- Lipopolysaccharide biosynthesis: 19, 19
- Carbon fixation in photosynthetic organisms: 17, 17
- Histidine metabolism: 17, 28
- Chlorocyclohexane and chlorobenzene degradation: 17, 14
- Glutathione metabolism: 16, 24
- Terpenoid backbone biosynthesis: 16, 16
- Lysine biosynthesis: 16, 21
- Biotin metabolism: 16, 17
- Toluene degradation: 15, 13
- Vitamin B6 metabolism: 15, 7
- Nicotinate and nicotinamide metabolism: 15, 14
- Peptidoglycan biosynthesis: 14, 12
- Inositol phosphate metabolism: 13, 15
- Galactose metabolism: 13, 12
- Sulfur metabolism: 13, 20
- Fluorobenzoate degradation: 13, 8
- Xylene degradation: 13, 10
- Riboflavin metabolism: 13, 11
- beta-Alanine metabolism: 12, 20
- Glycerolipid metabolism: 12, 16
- Lysine degradation: 11, 25
- Selenocompound metabolism: 11, 12
- Chloroalkane and chloroalkene degradation: 10, 18
- Naphthalene degradation: 10, 9
- Pentose and glucuronate interconversions: 9, 15
- Bisphenol degradation: 9, 9
- Thiamine metabolism: 9, 12
- Limonene and pinene degradation: 9, 19
- Ascorbate and aldarate metabolism: 8, 10
- Polycyclic aromatic hydrocarbon degradation: 8, 9
- Phosphonate and phosphinate metabolism: 8, 13
- Streptomycin biosynthesis: 8, 9
- Cyanoamino acid metabolism: 7, 11
- D-Glutamine and D-glutamate metabolism: 7, 9
- Geraniol degradation: 7, 9
- Taurine and hypotaurine metabolism: 6, 13
- Styrene degradation: 6, 9
- C5-Branched dibasic acid metabolism: 5, 9
- Dioxin degradation: 5, 5
- Synthesis and degradation of ketone bodies: 4, 9
- Caprolactam degradation: 4, 6
- Polyketide sugar unit biosynthesis: 4, 5
- Lipoic acid metabolism: 4, 2
- Carotenoid biosynthesis: 4, 3
- Sesquiterpenoid and triterpenoid biosynthesis: 4, 2
- Glucosinolate biosynthesis: 3, 1
- Penicillin and cephalosporin biosynthesis: 3, 4
- D-Arginine and D-ornithine metabolism: 3, 1
- D-Alanine metabolism: 3, 3
- Butirosin and neomycin biosynthesis: 3, 2
- Arachidonic acid metabolism: 3, 4
- alpha-Linolenic acid metabolism: 3, 1
- Phenylpropanoid biosynthesis: 3, 1
- Tetracycline biosynthesis: 2, 6
- Biosynthesis of type II polyketide products: 2, 2
- Isoquinoline alkaloid biosynthesis: 2, 4
- Tropane, piperidine and pyridine alkaloid biosynthesis: 2, 4
- Ethylbenzene degradation: 2, 9
- Steroid biosynthesis: 2, 1
- Ether lipid metabolism: 2, 6
- Sphingolipid metabolism: 2, 2
- Glycosphingolipid biosynthesis - ganglio series: 2, 1
- Retinol metabolism: 2, 3
- Glycosaminoglycan degradation: 2, 1
- Atrazine degradation: 1, 3
- Aflatoxin biosynthesis: 1, 5
- Novobiocin biosynthesis: 1, 4
- Benzoxazinoid biosynthesis: 1, 1
- Biosynthesis of vancomycin group antibiotics: 1, 2
- Zeatin biosynthesis: 1, 1
- Stilbenoid, diarylheptanoid and gingerol biosynthesis: 1, 1
- Biosynthesis of ansamycins: 1, 3

Biomass reaction BIOMASS_REACTION: glycine + L-tyrosine zwitterion + L-aspartate(1-) + L-lysinium(1+) + L-threonine zwitterion + L-isoleucine zwitterion + L-leucine zwitterion + L-valine zwitterion + L-argininium(1+) + L-asparagine zwitterion + glutamate(1-) + L-glutamine zwitterion + L-proline + L-histidine zwitterion + L-alanine zwitterion + L-serine + L-cysteine zwitterion + L-methionine zwitterion + L-phenylalanine + L-tryptophan zwitterion + AMP + GMP(3-) + CMP + UMP(2-) + dAMP + dGMP(2-) + dCMP(2-) + dTMP + glycogen + ATP => ADP + phosphate + biomass